Tryptophan metabolism in Enterococcus faecalis TX0309A
Subsystem of AGORA2 Enterococcus faecalis TX0309A, a genome-scale metabolic model of Enterococcus faecalis TX0309A, version 2.01. It holds 6 reactions and 5 genes.

- 3-hydroxy-L-kynurenine + H+ => 3-Hydroxykynurenamine + CO2 in the cytosol. 3-Hydroxykynurenamine Decarboxy-Lyase (EC 1.1.1.59), encoded by WP_002355939.1.
- 2 Acetyl-CoA <=> Acetoacetyl-CoA + CoA in the cytosol. Acetyl Coenzyme A C-Acetyltransferase (EC 2.3.1.9), no gene assigned.
- 5-(beta-Formylethyl)-4,6-dihydroxypicolinate + H2O + NADP+ <=> 5-(beta-Carboxyethyl)-4,6-dihydroxypicolinate + 2 H+ + NADPH in the cytosol. 5-(2-Formylethyl)-4,6-dihydroxypicolinate: NADP+ Oxidoreductase, encoded by HMPREF9506_RS17960 or WP_002381968.1.
- 5-(beta-Formylethyl)-4,6-dihydroxypicolinate + H2O + NAD+ <=> 5-(beta-Carboxyethyl)-4,6-dihydroxypicolinate + 2 H+ + NADH in the cytosol. 5-(2-Formylethyl)-4,6-dihydroxypicolinate: NAD+ Oxidoreductase, encoded by WP_002381968.1 or HMPREF9506_RS17960.
- 3-hydroxyanthranilate <=> 2-Aminophenol + CO2 in the cytosol. 3-Hydroxyanthranilate carboxylyase, encoded by WP_002355939.1.
- 2 3-hydroxyanthranilate + 4 O2 => Cinnavalininate + 2 Hydrogen peroxide + 4 H+ + 2 superoxide in the cytosol. Catalase (EC 1.11.1.6), encoded by HMPREF9506_RS15915 or WP_002379460.1.

Genes: WP_002355939.1, HMPREF9506_RS17960, WP_002381968.1, HMPREF9506_RS15915, WP_002379460.1